AGORA2 Streptococcus agalactiae CCUG 30636: Bile acid metabolism
Organism: Streptococcus agalactiae CCUG 30636
4 reactions and 6 genes.

- 7alpha,12alpha-Dihydroxy-3-oxochol-4-enoate <-> H2O + 12alpha-Hydroxy-3-oxochola-4,6-dienoate in the cytosol. 7alpha,12alpha-dihydroxy-3-oxochol-4-enoate hydro-lyase, encoded by WP_000022830.1.
- Glycodeoxycholic Acid + H2O -> deoxycholic acid + Glycine + H+ in the extracellular space. Glycodeoxycholate hydrolysis by bile salt hydrolase (EC 3.5.1.24), encoded by WP_001254339.1 or WP_000842267.1 or SAG0057_RS114235 or QOR44_RS00735 [WP_001231504.1].
- 3alpha,7alpha,12alpha,24-Tetrahydroxy-5beta-cholestanoyl-CoA + NAD+ <-> 3alpha,7alpha,12alpha-trihydroxy-24-oxo-5beta-cholestan-26-oyl-CoA(4-) + H+ + NADH in the cytosol. rxn03289, encoded by SAG0057_RS117310.
- H2O + Taurodeoxycholic acid -> deoxycholic acid + Taurine in the extracellular space. Taurodeoxycholate hydrolysis by bile salt hydrolase (EC 3.5.1.24), encoded by WP_000842267.1 or QOR44_RS00735 [WP_001231504.1] or SAG0057_RS114235 or WP_001254339.1.